OptFlux repository model iTH366: Transport
Organism: an organism that the file does not name
55 reactions and 7 genes.

reaction | equation | compartment | EC | gene rule | PMID
Acetaldehyde reversible transport | Acetaldehyde_C2H4O [extraorganism] ⇌ Acetaldehyde_C2H4O [cytosol] | several | - | - | -
Choline uniport | Choline_C5H14NO [extraorganism] ⇌ Choline_C5H14NO [cytosol] | several | - | PFL0620c | -
CO2 transporter via diffusion | CO2_CO2 [extraorganism] ⇌ CO2_CO2 [cytosol] | several | - | - | -
Iron  II  transport | Fe2_Fe [extraorganism] → Fe2_Fe [cytosol] | several | - | PFF0450c | -
Formate transport via diffusion | Formate_CH1O2 [extraorganism] ⇌ Formate_CH1O2 [cytosol] | several | - | - | -
D-fructose transport in via uniport | D Fructose [extraorganism] ⇌ D Fructose [cytosol] | several | - | - | -
D glucosamine 6 phosphate reversible uniport | D Glucosamine 6 phosphate [extraorganism] ⇌ D Glucosamine 6 phosphate [cytosol] | several | - | - | -
Glucosamine transport (uniport) | D Glucosamine [extraorganism] ⇌ D Glucosamine [cytosol] | several | - | - | -
Glycocholate transport via bicarbonate countertransport | lycocholate_C26H43NO6 [extraorganism] + Bicarbonate_CHO3 [cytosol] ⇌ lycocholate_C26H43NO6 [cytosol] + Bicarbonate_CHO3 [extraorganism] | several | - | - | -
GLCt1r | D Glucose [extraorganism] ⇌ D Glucose [cytosol] | several | - | PFB0210c | -
Glycerol transport via channel | Glycerol_C3H8O3 [cytosol] ⇌ Glycerol_C3H8O3 [extraorganism] | several | - | PF11_0338 | -
Oxidized glutathione irreversible uniport | Oxidized glutathione [extraorganism] ⇌ Oxidized glutathione [cytosol] | several | - | PFA0590w | -
GTHRDti | Reduced glutathione [extraorganism] ⇌ Reduced glutathione [cytosol] | several | - | PFA0590w | -
Hydrogen peroxide transport via diffusion | Hydrogen peroxide [extraorganism] ⇌ Hydrogen peroxide [cytosol] | several | - | - | -
H2O transport via diffusion | H2O_H2O [extraorganism] ⇌ H2O_H2O [cytosol] | several | - | PF11_0338 | -
Maltose transport (uniport) | Maltose_C12H22O11 [extraorganism] ⇌ Maltose_C12H22O11 [cytosol] | several | - | - | -
Mannose transport (uniport) | D Mannose [extraorganism] ⇌ D Mannose [cytosol] | several | - | - | -
Methylglyoxal transport (cytosol to extracellular) | Methylglyoxal_C3H4O2 [cytosol] → Methylglyoxal_C3H4O2 [extraorganism] | several | - | - | -
Ammonia reversible transport | Ammonium_H4N [extraorganism] ⇌ Ammonium_H4N [cytosol] | several | - | PF11_0338 | -
NO transport (diffusion) | Nitric oxide NO [extraorganism] ⇌ Nitric oxide NO [cytosol] | several | - | - | -
Superoxide anion transport via diffusion (extracellular) | Superoxide anion [cytosol] ⇌ Superoxide anion [extraorganism] | several | - | - | -
O2 transport  diffusion | O2_O2 [extraorganism] ⇌ O2_O2 [cytosol] | several | - | - | -
Octanoate transport via diffusion | octanoate n C80 [extraorganism] ⇌ octanoate n C80 [cytosol] | several | - | - | -
ORNtiDF | Ornithine_C5H13N2O2 [extraorganism] → Ornithine_C5H13N2O2 [cytosol] | several | - | - | -
PPAt | Propionate n C30 [extraorganism] → Propionate n C30 [cytosol] | several | - | - | -
D sorbitol transport via passive diffusion | D Sorbitol [extraorganism] ⇌ D Sorbitol [cytosol] | several | - | - | -
Sulfate transport via bicarbonate countertransport | 2 Bicarbonate_CHO3 [cytosol] + Sulfate_O4S [extraorganism] → 2 Bicarbonate_CHO3 [extraorganism] + Sulfate_O4S [cytosol] | several | - | - | -
Sulfate irreversible uniport | Sulfate_O4S [extraorganism] → Sulfate_O4S [cytosol] | several | - | - | -
TTDCAt | tetradecanoate n C140 [extraorganism] → tetradecanoate n C140 [cytosol] | several | - | - | -
Urea transport via facilitate diffusion | Urea_CH4N2O [extraorganism] ⇌ Urea_CH4N2O [cytosol] | several | - | - | -
4AHMMPtr | 4 Amino 5 hydroxymethyl 2 methylpyrimidine [extraorganism] ⇌ 4 Amino 5 hydroxymethyl 2 methylpyrimidine [cytosol] | several | - | - | -
HBtr | Hemoglobin_R [extraorganism] → Hemoglobin_R [cytosol] | several | - | - | -
HXAt | Hexanoate n C60 [extraorganism] ⇌ Hexanoate n C60 [cytosol] | several | - | - | -
4 aminobutyrate reversible transport in via proton symport | 4 Aminobutanoate [extraorganism] + H_H [extraorganism] ⇌ 4 Aminobutanoate [cytosol] + H_H [cytosol] | several | - | - | -
Acetate reversible transport via proton symport | Acetate_C2H3O2 [extraorganism] + H_H [extraorganism] ⇌ Acetate_C2H3O2 [cytosol] + H_H [cytosol] | several | - | - | -
2 oxoglutarate reversible transport via symport | 2 Oxoglutarate [extraorganism] + H_H [extraorganism] ⇌ 2 Oxoglutarate [cytosol] + H_H [cytosol] | several | - | - | -
Alpha ketoglutaratemalate transporter | 2 Oxoglutarate [cytosol] + L Malate [extraorganism] ⇌ L Malate [cytosol] + 2 Oxoglutarate [extraorganism] | several | - | - | -
L malate reversible transport via proton symport | H_H [extraorganism] + L Malate [extraorganism] ⇌ H_H [cytosol] + L Malate [cytosol] | several | - | - | -
Citrate reversible transport via symport | Citrate_C6H5O7 [extraorganism] + H_H [extraorganism] ⇌ Citrate_C6H5O7 [cytosol] + H_H [cytosol] | several | - | - | -
D lactate transport via proton symport | H_H [extraorganism] + D Lactate [extraorganism] ⇌ H_H [cytosol] + D Lactate [cytosol] | several | - | - | -
Fumarate reversible transport via symport | Fumarate_C4H2O4 [extraorganism] + H_H [extraorganism] ⇌ Fumarate_C4H2O4 [cytosol] + H_H [cytosol] | several | - | - | -
Proton diffusion | H_H [cytosol] ⇌ H_H [extraorganism] | several | - | - | -
Ethanolamine transport in via proton symport | Ethanolamine_C2H8NO [extraorganism] + H_H [extraorganism] → Ethanolamine_C2H8NO [cytosol] + H_H [cytosol] | several | - | - | -
L lactate reversible transport via proton symport | H_H [extraorganism] + L Lactate [extraorganism] ⇌ H_H [cytosol] + L Lactate [cytosol] | several | - | - | -
Nitrite transport in via proton symport, reversible | H_H [extraorganism] + Nitrite_NO2 [extraorganism] ⇌ H_H [cytosol] + Nitrite_NO2 [cytosol] | several | - | PFC0725c | -
NO3t2rpp | H_H [extraorganism] + Nitrate_NO3 [extraorganism] ⇌ H_H [cytosol] + Nitrate_NO3 [cytosol] | several | - | PFC0725c | -
Phosphate reversible transport via symport | H_H [extraorganism] + Phosphate_HO4P [extraorganism] ⇌ H_H [cytosol] + Phosphate_HO4P [cytosol] | several | - | MAL13P1_206 | -
PYRt2r | H_H [extraorganism] + Pyruvate_C3H3O3 [extraorganism] ⇌ H_H [cytosol] + Pyruvate_C3H3O3 [cytosol] | several | - | - | -
Succinate transport via proton symport | H_H [extraorganism] + Succinate_C4H4O4 [extraorganism] ⇌ H_H [cytosol] + Succinate_C4H4O4 [cytosol] | several | - | - | -
Fructose-6-phosphate transport via phosphate antiport | 2 Phosphate_HO4P [cytosol] + D Fructose 6 phosphate [extraorganism] → D Fructose 6 phosphate [cytosol] + 2 Phosphate_HO4P [extraorganism] | several | - | - | -
Glucose-6-phosphate transport via phosphate antiport | 2 Phosphate_HO4P [cytosol] + D Glucose 6 phosphate [extraorganism] → D Glucose 6 phosphate [cytosol] + 2 Phosphate_HO4P [extraorganism] | several | - | - | -
Putrescine transport in via proton symport, reversible | H_H [extraorganism] + Putrescine_C4H14N2 [extraorganism] → H_H [cytosol] + Putrescine_C4H14N2 [cytosol] | several | - | - | -
Spermidine transport | H_H [extraorganism] + Spermidine_C7H22N3 [extraorganism] → H_H [cytosol] + Spermidine_C7H22N3 [cytosol] | several | - | - | -
Oxalate transport via bicarbonate countertransport | 2 Bicarbonate_CHO3 [cytosol] + xalate_C2O4 [extraorganism] → 2 Bicarbonate_CHO3 [extraorganism] + xalate_C2O4 [cytosol] | several | - | - | -
Sulfate transport via oxalate countertransport (2:1) | xalate_C2O4 [cytosol] + 2 Sulfate_O4S [extraorganism] → xalate_C2O4 [extraorganism] + 2 Sulfate_O4S [cytosol] | several | - | - | -